1496.6008 (emmamglass/ProbioticsAndWomensHealth): Limonene and pinene degradation
Organism: Clostridioides difficile
3 reactions and 4 genes.
The model file names no subsystems; reactions are grouped by the subsystem or pathway that their identifiers have in BiGG, VMH, KEGG or MetaCyc, so a group may be only a fragment of its pathway.
Identifiers like cdf:CD630_22060 are KEGG genes, often of other species, which seem to stand in for this genome's matching genes.

1. Perillyl-alcohol:NAD+ oxidoreductase, EC 1.1.1.144
   Perillyl alcohol + NAD <=> Perillaldehyde + NADH + H+  (cytosol)
   Genes: ag:AAC25032

2. Aldehyde:NAD+ oxidoreductase, EC 1.2.1.3
   Perillaldehyde + H2O + NAD <=> Perillic acid + NADH + 2 H+  (cytosol)
   Genes: cdf:CD630_22060

3. 4-isopropenyl-7-methyloxepan-2-one lactonohydrolase, EC 3.1.1.83
   (4S,7R)-4-Isopropenyl-7-methyl-2-oxo-oxepanone + H2O => (3S)-6-Hydroxy-3-isopropenyl-heptanoate + H+  (cytosol)
   Genes: lmoi:VV02_16325 or kphy:AOZ06_24390

Genes: cdf:CD630_22060, ag:AAC25032, lmoi:VV02_16325, kphy:AOZ06_24390